A KEGG organism pathway
Organism: Thermotoga maritima MSB8 (Prokaryotes > Bacteria > Thermotogota > Thermotoga) (part 2 of 5)
The steps and any description are KEGG's general ones. This genome's genes are matched to them by orthology.

## Reaction sequence 12
Step 4: N-Acetyl-L-glutamate 5-semialdehyde <=> N-Acetylornithine. N-Acetylornithine + 2-Oxoglutarate <=> N-Acetyl-L-glutamate 5-semialdehyde + L-Glutamate (R02283, EC 2.6.1.11). Catalysed by acetylornithine/N-succinyldiaminopimelate aminotransferase: Tmari_1794.
Step 5: N-Acetylornithine <=> L-Ornithine. N-Acetylornithine + L-Glutamate <=> L-Ornithine + N-Acetyl-L-glutamate (R02282, EC 2.3.1.35). Catalysed by glutamate N-acetyltransferase / amino-acid N-acetyltransferase: Tmari_1792.

## Reaction sequence 13
Step 1: D-Glucuronate <=> D-Fructuronate (R01482, EC 5.3.1.12). Catalysed by glucuronate isomerase: Tmari_0061.
Step 2: D-Fructuronate <=> D-Mannonate. D-Mannonate + NAD+ <=> D-Fructuronate + NADH + H+ (R02454, EC 1.1.1.57). Catalysed by fructuronate reductase: Tmari_0065.
Step 3: D-Mannonate <=> 2-Dehydro-3-deoxy-D-gluconate. D-Mannonate <=> 2-Dehydro-3-deoxy-D-gluconate + H2O (R05606, EC 4.2.1.8). Catalysed by mannonate dehydratase: Tmari_0066.
Step 4: 2-Dehydro-3-deoxy-D-gluconate <=> 2-Dehydro-3-deoxy-6-phospho-D-gluconate. ATP + 2-Dehydro-3-deoxy-D-gluconate <=> ADP + 2-Dehydro-3-deoxy-6-phospho-D-gluconate (R01541, EC 2.7.1.45). Catalysed by 2-dehydro-3-deoxygluconokinase: Tmari_0064.
Step 5: 2-Dehydro-3-deoxy-6-phospho-D-gluconate <=> Pyruvate + D-Glyceraldehyde 3-phosphate. 2-Dehydro-3-deoxy-6-phospho-D-gluconate <=> D-Glyceraldehyde 3-phosphate + Pyruvate (R05605, EC 4.1.2.14). Catalysed by 2-dehydro-3-deoxyphosphogluconate aldolase / (4S)-4-hydroxy-2-oxoglutarate aldolase: Tmari_0063.

## Reaction sequence 14
Step 1: Pantothenate <=> D-4'-Phosphopantothenate. ATP + Pantothenate <=> ADP + D-4'-Phosphopantothenate (R03018, EC 2.7.1.33). Catalysed by type III pantothenate kinase: Tmari_0885.
Step 2: D-4'-Phosphopantothenate <=> (R)-4'-Phosphopantothenoyl-L-cysteine. CTP + D-4'-Phosphopantothenate + L-Cysteine <=> CMP + Diphosphate + (R)-4'-Phosphopantothenoyl-L-cysteine (R04231, EC 6.3.2.5). Catalysed by phosphopantothenoylcysteine decarboxylase / phosphopantothenate---cysteine ligase: Tmari_1695.
Step 3: (R)-4'-Phosphopantothenoyl-L-cysteine <=> Pantetheine 4'-phosphate. (R)-4'-Phosphopantothenoyl-L-cysteine <=> Pantetheine 4'-phosphate + CO2 (R03269, EC 4.1.1.36). Catalysed by phosphopantothenoylcysteine decarboxylase / phosphopantothenate---cysteine ligase: Tmari_1695.
Step 4: Pantetheine 4'-phosphate <=> Dephospho-CoA. ATP + Pantetheine 4'-phosphate <=> Diphosphate + Dephospho-CoA (R03035, EC 2.7.7.3). Catalysed by pantetheine-phosphate adenylyltransferase: Tmari_0742.
Step 5: Dephospho-CoA <=> CoA. ATP + Dephospho-CoA <=> ADP + CoA (R00130, EC 2.7.1.24). Catalysed by dephospho-CoA kinase: Tmari_1394.

## Reaction sequence 15
Step 1: Tetrahydrofolate <=> 5,10-Methylenetetrahydrofolate. 5,10-Methylenetetrahydrofolate + Glycine + H2O <=> Tetrahydrofolate + L-Serine (R00945, EC 2.1.2.1). Catalysed by glycine hydroxymethyltransferase: Tmari_0721.
Step 2: 5,10-Methylenetetrahydrofolate <=> 5,10-Methenyltetrahydrofolate. 5,10-Methylenetetrahydrofolate + NADP+ <=> 5,10-Methenyltetrahydrofolate + NADPH (R01220, EC 1.5.1.5). Catalysed by methylenetetrahydrofolate dehydrogenase (NADP+) / methenyltetrahydrofolate cyclohydrolase: Tmari_1776.
Step 3: 5,10-Methenyltetrahydrofolate <=> 10-Formyltetrahydrofolate. 5,10-Methenyltetrahydrofolate + H2O <=> 10-Formyltetrahydrofolate + H+ (R01655, EC 3.5.4.9). Catalysed by methylenetetrahydrofolate dehydrogenase (NADP+) / methenyltetrahydrofolate cyclohydrolase: Tmari_1776.
Step 4: 10-Formyltetrahydrofolate <=> Tetrahydrofolate. Tetrahydrofolate + Formate + ATP <=> ADP + Orthophosphate + 10-Formyltetrahydrofolate (R00943, EC 6.3.4.3). Catalysed by formate--tetrahydrofolate ligase: Tmari_1775.

## Reaction sequence 16
Step 1: Glycine + Lipoylprotein <=> [Protein]-S8-aminomethyldihydrolipoyllysine + CO2 (R03425, EC 1.4.4.2). Catalysed by glycine cleavage system P protein (glycine dehydrogenase) subunit 1: Tmari_0211; glycine cleavage system P protein (glycine dehydrogenase) subunit 2: Tmari_0212.
Step 2: [Protein]-S8-aminomethyldihydrolipoyllysine + Tetrahydrofolate <=> Dihydrolipoylprotein + 5,10-Methylenetetrahydrofolate + Ammonia (R04125, EC 2.1.2.10). Catalysed by glycine cleavage system T protein (aminomethyltransferase): Tmari_0209.
Step 3: Dihydrolipoylprotein <=> Lipoylprotein. Dihydrolipoylprotein + NAD+ <=> Lipoylprotein + NADH + H+ (R03815, EC 1.8.1.4). Catalysed by dihydrolipoyl dehydrogenase: Tmari_0379.
Step 4: From the substrate of step 2: Glycine + Tetrahydrofolate <=> Ammonia + 5,10-Methylenetetrahydrofolate. Glycine + Tetrahydrofolate + NAD+ <=> 5,10-Methylenetetrahydrofolate + Ammonia + CO2 + NADH + H+ (R01221, EC 1.4.1.27). Catalysed by glycine cleavage system P protein (glycine dehydrogenase) subunit 1: Tmari_0211; glycine cleavage system P protein (glycine dehydrogenase) subunit 2: Tmari_0212; dihydrolipoyl dehydrogenase: Tmari_0379; glycine cleavage system T protein (aminomethyltransferase): Tmari_0209; glycine cleavage system H protein: Tmari_0210.

## Reaction sequence 17
Step 1: D-Galactose <=> alpha-D-Galactose (R10619, EC 5.1.3.3). Catalysed by aldose 1-epimerase: Tmari_0280.
Step 2: alpha-D-Galactose <=> alpha-D-Galactose 1-phosphate. ATP + alpha-D-Galactose <=> ADP + alpha-D-Galactose 1-phosphate (R01092, EC 2.7.1.6). Catalysed by galactokinase: Tmari_1197.
Step 3: alpha-D-Galactose 1-phosphate + UDP-glucose <=> UDP-alpha-D-galactose + D-Glucose 1-phosphate. UDP-glucose + alpha-D-Galactose 1-phosphate <=> D-Glucose 1-phosphate + UDP-alpha-D-galactose (R00955, EC 2.7.7.12). Catalysed by UDPglucose--hexose-1-phosphate uridylyltransferase: Tmari_0898, Tmari_1198.
Step 4: UDP-alpha-D-galactose <=> UDP-glucose. UDP-glucose <=> UDP-alpha-D-galactose (R00291, EC 5.1.3.2). Catalysed by UDP-glucose 4-epimerase: Tmari_0505.

## Reaction sequence 18
Step 1: 3-Methyl-2-oxobutanoic acid + Acetyl-CoA <=> alpha-Isopropylmalate. alpha-Isopropylmalate + CoA <=> Acetyl-CoA + 3-Methyl-2-oxobutanoic acid + H2O (R01213, EC 2.3.3.13). Catalysed by 2-isopropylmalate synthase: Tmari_0549, Tmari_0550.
Step 2: alpha-Isopropylmalate => (2R,3S)-3-Isopropylmalate. alpha-Isopropylmalate <=> 2-Isopropylmaleate + H2O (R03968, EC 4.2.1.33). Catalysed by 3-isopropylmalate/(R)-2-methylmalate dehydratase large subunit: Tmari_0289, Tmari_0551; 3-isopropylmalate/(R)-2-methylmalate dehydratase small subunit: Tmari_0290, Tmari_0552. Then: (2R,3S)-3-Isopropylmalate <=> 2-Isopropylmaleate + H2O (R04001, EC 4.2.1.33). Catalysed by 3-isopropylmalate/(R)-2-methylmalate dehydratase large subunit: Tmari_0289, Tmari_0551; 3-isopropylmalate/(R)-2-methylmalate dehydratase small subunit: Tmari_0290, Tmari_0552.
Step 3: (2R,3S)-3-Isopropylmalate <=> 4-Methyl-2-oxopentanoate. (2R,3S)-3-Isopropylmalate + NAD+ <=> (2S)-2-Isopropyl-3-oxosuccinate + NADH + H+ (R04426, EC 1.1.1.85). Catalysed by 3-isopropylmalate dehydrogenase: Tmari_0553. Then: 4-Methyl-2-oxopentanoate + CO2 <=> (2S)-2-Isopropyl-3-oxosuccinate (R01652). Non-enzymatic.

## Reaction sequence 19
Step 1: L-Glutamate <=> L-Glutamyl 5-phosphate. ATP + L-Glutamate <=> ADP + L-Glutamyl 5-phosphate (R00239, EC 2.7.2.11). Catalysed by glutamate 5-kinase: Tmari_0292.
Step 2: L-Glutamyl 5-phosphate <=> L-Glutamate 5-semialdehyde. L-Glutamate 5-semialdehyde + Orthophosphate + NADP+ <=> L-Glutamyl 5-phosphate + NADPH + H+ (R03313, EC 1.2.1.41). Catalysed by glutamate-5-semialdehyde dehydrogenase: Tmari_0291.
Step 3: L-Glutamate 5-semialdehyde <=> (S)-1-Pyrroline-5-carboxylate. L-Glutamate 5-semialdehyde <=> (S)-1-Pyrroline-5-carboxylate + H2O (R03314). Non-enzymatic.
Step 4: (S)-1-Pyrroline-5-carboxylate <=> L-Proline. L-Proline + NADP+ <=> (S)-1-Pyrroline-5-carboxylate + NADPH + H+ (R01251, EC 1.5.1.2). Catalysed by pyrroline-5-carboxylate reductase: Tmari_0576.

## Reaction sequence 20 (genes listed for only part of it)
Step 1: Pyruvate + Thiamin diphosphate => 2-(alpha-Hydroxyethyl)thiamine diphosphate. Pyruvate + Thiamin diphosphate <=> 2-(alpha-Hydroxyethyl)thiamine diphosphate + CO2 (R00014, EC 2.2.1.6). Catalysed by acetolactate synthase I/II/III large subunit: Tmari_0545; acetolactate synthase I/III small subunit: Tmari_0546.
Step 2: 2-(alpha-Hydroxyethyl)thiamine diphosphate + Enzyme N6-(lipoyl)lysine => [Dihydrolipoyllysine-residue acetyltransferase] S-acetyldihydrolipoyllysine + Thiamin diphosphate. Reaction R03270. No gene is listed for this step.
Step 3: [Dihydrolipoyllysine-residue acetyltransferase] S-acetyldihydrolipoyllysine => Acetyl-CoA + Enzyme N6-(dihydrolipoyl)lysine. Reaction R02569. No gene is listed for this step.
Alternative to steps 1-3: Pyruvate <=> Acetyl-CoA. Pyruvate + CoA + NAD+ <=> Acetyl-CoA + CO2 + NADH + H+ (R00209, EC 1.2.1.104). Catalysed by dihydrolipoyl dehydrogenase: Tmari_0379. Alternatively: 2 Reduced ferredoxin + Acetyl-CoA + CO2 + 2 H+ <=> 2 Oxidized ferredoxin + Pyruvate + CoA (R01196, EC 1.2.7.1, 1.2.7.11). Catalysed by pyruvate ferredoxin oxidoreductase alpha subunit: Tmari_0014; pyruvate ferredoxin oxidoreductase beta subunit: Tmari_0015; pyruvate ferredoxin oxidoreductase delta subunit: Tmari_0013; pyruvate ferredoxin oxidoreductase gamma subunit: Tmari_0012; 2-oxoglutarate/2-oxoacid ferredoxin oxidoreductase subunit alpha: Tmari_0880, Tmari_1171, Tmari_1767; 2-oxoglutarate/2-oxoacid ferredoxin oxidoreductase subunit beta: Tmari_0402, Tmari_1172, Tmari_1768.
Step 4: Enzyme N6-(dihydrolipoyl)lysine <=> Enzyme N6-(lipoyl)lysine. Enzyme N6-(dihydrolipoyl)lysine + NAD+ <=> Enzyme N6-(lipoyl)lysine + NADH + H+ (R07618, EC 1.8.1.4). Catalysed by dihydrolipoyl dehydrogenase: Tmari_0379.

## Reaction sequence 21
Step 1: Carbamoyl phosphate + L-Ornithine <=> L-Citrulline. Carbamoyl phosphate + L-Ornithine <=> Orthophosphate + L-Citrulline (R01398, EC 2.1.3.3). Catalysed by ornithine carbamoyltransferase: Tmari_1103.
Step 2: L-Citrulline + L-Aspartate <=> N-(L-Arginino)succinate. ATP + L-Citrulline + L-Aspartate <=> AMP + Diphosphate + N-(L-Arginino)succinate (R01954, EC 6.3.4.5). Catalysed by argininosuccinate synthase: Tmari_1789.
Step 3: N-(L-Arginino)succinate <=> L-Arginine + Fumarate. N-(L-Arginino)succinate <=> Fumarate + L-Arginine (R01086, EC 4.3.2.1). Catalysed by argininosuccinate lyase: Tmari_1790.

## Reaction sequence 22 (genes listed for only part of it)
Step 1: D-Glucose 1-phosphate <=> UDP-glucose. Reaction R00289. No gene is listed for this step.
Step 2: UDP-glucose <=> Amylose. Reaction R00292. No gene is listed for this step.
Step 3: From the substrate of step 1: D-Glucose 1-phosphate <=> ADP-glucose. ATP + D-Glucose 1-phosphate <=> Diphosphate + ADP-glucose (R00948, EC 2.7.7.27). Catalysed by glucose-1-phosphate adenylyltransferase: Tmari_0237, Tmari_0238.
Step 4: ADP-glucose <=> Amylose. ADP-glucose + Amylose <=> ADP + Amylose (R02421, EC 2.4.1.21). Catalysed by starch synthase: Tmari_0897.
Step 5: Amylose <=> Starch (R02110, EC 2.4.1.18). Catalysed by 1,4-alpha-glucan branching enzyme: Tmari_1444.

## Reaction sequence 23
Step 1: D-Fructose 6-phosphate <=> D-Mannose 6-phosphate. D-Mannose 6-phosphate <=> D-Fructose 6-phosphate (R00772, EC 5.3.1.8). Catalysed by mannose-6-phosphate isomerase: Tmari_0737.
Step 2: D-Mannose 6-phosphate <=> D-Mannose 1-phosphate (R01818, EC 5.4.2.8). Catalysed by phosphomannomutase: Tmari_0770.
Step 3: D-Mannose 1-phosphate <=> GDP-mannose. GTP + D-Mannose 1-phosphate <=> Diphosphate + GDP-mannose (R00885, EC 2.7.7.13). Catalysed by mannose-1-phosphate guanylyltransferase: Tmari_1037.

## Reaction sequence 24
Step 1: L-Serine <=> O-Acetyl-L-serine. L-Serine + Acetyl-CoA <=> O-Acetyl-L-serine + CoA (R00586, EC 2.3.1.30). Catalysed by serine O-acetyltransferase: Tmari_0666.
Step 2: O-Acetyl-L-serine + Hydrogen sulfide <=> L-Cysteine. O-Acetyl-L-serine + Hydrogen sulfide <=> L-Cysteine + Acetate (R00897, EC 2.5.1.47). Catalysed by cysteine synthase: Tmari_0665.

## Reaction sequence 25
Step 1: Acetyl-CoA <=> Acetyl phosphate. Acetyl-CoA + Orthophosphate <=> CoA + Acetyl phosphate (R00230, EC 2.3.1.8). Catalysed by phosphate acetyltransferase: Tmari_1136; putative phosphotransacetylase: Tmari_0373.
Step 2: Acetyl phosphate <=> Acetate. ATP + Acetate <=> ADP + Acetyl phosphate (R00315, EC 2.7.2.1). Catalysed by acetate kinase: Tmari_0272.

## Reaction sequence 26 (genes listed for only part of it)
Step 1: GTP <=> Formamidopyrimidine nucleoside triphosphate. GTP + H2O <=> Formamidopyrimidine nucleoside triphosphate (R00428, EC 3.5.4.16). Catalysed by GTP cyclohydrolase IB: Tmari_0036.
Step 2: Formamidopyrimidine nucleoside triphosphate <=> 2,5-Diaminopyrimidine nucleoside triphosphate. Formamidopyrimidine nucleoside triphosphate + H2O <=> 2,5-Diaminopyrimidine nucleoside triphosphate + Formate (R05046, EC 3.5.4.16). Catalysed by GTP cyclohydrolase IB: Tmari_0036.
Step 3: 2,5-Diaminopyrimidine nucleoside triphosphate <=> 2,5-Diamino-6-(5'-triphosphoryl-3',4'-trihydroxy-2'-oxopentyl)-amino-4-oxopyrimidine (R05048, EC 3.5.4.16). Catalysed by GTP cyclohydrolase IB: Tmari_0036.
Step 4: 2,5-Diamino-6-(5'-triphosphoryl-3',4'-trihydroxy-2'-oxopentyl)-amino-4-oxopyrimidine <=> 7,8-Dihydroneopterin 3'-triphosphate. 7,8-Dihydroneopterin 3'-triphosphate + H2O <=> 2,5-Diamino-6-(5'-triphosphoryl-3',4'-trihydroxy-2'-oxopentyl)-amino-4-oxopyrimidine (R04639, EC 3.5.4.16). Catalysed by GTP cyclohydrolase IB: Tmari_0036.
Step 5: 7,8-Dihydroneopterin 3'-triphosphate <=> Dihydroneopterin phosphate. Reaction R04638. No gene is listed for this step.
Step 6: Dihydroneopterin phosphate <=> 7,8-Dihydroneopterin. Reaction R04621. No gene is listed for this step.
Alternative to steps 5-6: 7,8-Dihydroneopterin 3'-triphosphate <=> 7,8-Dihydroneopterin. 7,8-Dihydroneopterin 3'-triphosphate + 3 H2O <=> 7,8-Dihydroneopterin + 3 Orthophosphate (R04620, EC 3.1.3.1). Catalysed by alkaline phosphatase: Tmari_0153.
Step 7: 7,8-Dihydroneopterin <=> 6-(Hydroxymethyl)-7,8-dihydropterin. Reaction R03504. No gene is listed for this step.
Step 8: 6-(Hydroxymethyl)-7,8-dihydropterin <=> 6-Hydroxymethyl-7,8-dihydropterin diphosphate. ATP + 6-(Hydroxymethyl)-7,8-dihydropterin <=> AMP + 6-Hydroxymethyl-7,8-dihydropterin diphosphate (R03503, EC 2.7.6.3). Catalysed by 2-amino-4-hydroxy-6-hydroxymethyldihydropteridine diphosphokinase: Tmari_0038.
Step 9: From the product of step 7: 6-(Hydroxymethyl)-7,8-dihydropterin <=> Dihydropteroate. 6-(Hydroxymethyl)-7,8-dihydropterin + 4-Aminobenzoate <=> Dihydropteroate + H2O (R03066, EC 2.5.1.15). Catalysed by dihydropteroate synthase: Tmari_0037.
Step 10: From the product of step 8: 6-Hydroxymethyl-7,8-dihydropterin diphosphate <=> Dihydropteroate. 6-Hydroxymethyl-7,8-dihydropterin diphosphate + 4-Aminobenzoate <=> Diphosphate + Dihydropteroate (R03067, EC 2.5.1.15). Catalysed by dihydropteroate synthase: Tmari_0037.
Step 11: Dihydropteroate <=> Dihydrofolate. ATP + Dihydropteroate + L-Glutamate <=> ADP + Orthophosphate + Dihydrofolate (R02237, EC 6.3.2.12, 6.3.2.17). Catalysed by dihydrofolate synthase / folylpolyglutamate synthase: Tmari_0164.
Step 12: Dihydrofolate <=> Tetrahydrofolate. Tetrahydrofolate + NAD+ <=> Dihydrofolate + NADH + H+ (R00936, EC 1.5.1.3). Catalysed by dihydrofolate reductase: Tmari_1650. Alternatively: Tetrahydrofolate + NADP+ <=> Dihydrofolate + NADPH + H+ (R00939, EC 1.5.1.3). Catalysed by dihydrofolate reductase: Tmari_1650.

## Reaction sequence 27 (genes listed for only part of it)
Step 1: L-Aspartate <=> 4-Phospho-L-aspartate. Reaction R00480 (Tmari_1526, Tmari_0544), as in step 1 of reaction sequence 11.
Step 2: 4-Phospho-L-aspartate <=> L-Aspartate 4-semialdehyde. Reaction R02291 (Tmari_1531), as in step 2 of reaction sequence 11.
Step 3: L-Aspartate 4-semialdehyde <=> (2S,4S)-4-Hydroxy-2,3,4,5-tetrahydrodipicolinate. L-Aspartate 4-semialdehyde + Pyruvate <=> (2S,4S)-4-Hydroxy-2,3,4,5-tetrahydrodipicolinate + H2O (R10147, EC 4.3.3.7). Catalysed by 4-hydroxy-tetrahydrodipicolinate synthase: Tmari_1529.
Step 4: (2S,4S)-4-Hydroxy-2,3,4,5-tetrahydrodipicolinate <=> 2,3,4,5-Tetrahydrodipicolinate. 2,3,4,5-Tetrahydrodipicolinate + NAD+ + H2O <=> (2S,4S)-4-Hydroxy-2,3,4,5-tetrahydrodipicolinate + NADH + H+ (R04198, EC 1.17.1.8). Catalysed by 4-hydroxy-tetrahydrodipicolinate reductase: Tmari_1528. Alternatively: 2,3,4,5-Tetrahydrodipicolinate + NADP+ + H2O <=> (2S,4S)-4-Hydroxy-2,3,4,5-tetrahydrodipicolinate + NADPH + H+ (R04199, EC 1.17.1.8). Catalysed by 4-hydroxy-tetrahydrodipicolinate reductase: Tmari_1528.
Step 5: 2,3,4,5-Tetrahydrodipicolinate <=> N-Acetyl-L-2-amino-6-oxopimelate. 2,3,4,5-Tetrahydrodipicolinate + Acetyl-CoA + H2O <=> N-Acetyl-L-2-amino-6-oxopimelate + CoA (R04364, EC 2.3.1.89). Catalysed by tetrahydrodipicolinate N-acetyltransferase: Tmari_1527.
Step 6: N-Acetyl-L-2-amino-6-oxopimelate <=> N6-Acetyl-LL-2,6-diaminoheptanedioate. Reaction R04467. No gene is listed for this step.
Step 7: N6-Acetyl-LL-2,6-diaminoheptanedioate <=> LL-2,6-Diaminoheptanedioate. N6-Acetyl-LL-2,6-diaminoheptanedioate + H2O <=> Acetate + LL-2,6-Diaminoheptanedioate (R02733, EC 3.5.1.47). Catalysed by N-acetyldiaminopimelate deacetylase: Tmari_1524.
Step 8: LL-2,6-Diaminoheptanedioate <=> meso-2,6-Diaminoheptanedioate (R02735, EC 5.1.1.7). Catalysed by diaminopimelate epimerase: Tmari_1530.
Step 9: meso-2,6-Diaminoheptanedioate <=> L-Lysine. meso-2,6-Diaminoheptanedioate <=> L-Lysine + CO2 (R00451, EC 4.1.1.20). Catalysed by diaminopimelate decarboxylase: Tmari_1525.

## Reaction sequence 28 (genes listed for only part of it)
Step 1: L-Aspartate <=> 4-Phospho-L-aspartate. Reaction R00480 (Tmari_1526, Tmari_0544), as in step 1 of reaction sequence 11.
Step 2: 4-Phospho-L-aspartate <=> L-Aspartate 4-semialdehyde. Reaction R02291 (Tmari_1531), as in step 2 of reaction sequence 11.
Step 3: L-Aspartate 4-semialdehyde <=> (2S,4S)-4-Hydroxy-2,3,4,5-tetrahydrodipicolinate. Reaction R10147 (Tmari_1529), as in step 3 of reaction sequence 27.
Step 4: (2S,4S)-4-Hydroxy-2,3,4,5-tetrahydrodipicolinate <=> 2,3,4,5-Tetrahydrodipicolinate. Reaction R04198 (Tmari_1528), as in step 4 of reaction sequence 27. Alternatively: Reaction R04199 (Tmari_1528), as in step 4 of reaction sequence 27.
Step 5: 2,3,4,5-Tetrahydrodipicolinate <=> N-Succinyl-2-L-amino-6-oxoheptanedioate. Reaction R04365. No gene is listed for this step.
Step 6: N-Succinyl-2-L-amino-6-oxoheptanedioate <=> N-Succinyl-LL-2,6-diaminoheptanedioate. N-Succinyl-LL-2,6-diaminoheptanedioate + 2-Oxoglutarate <=> N-Succinyl-2-L-amino-6-oxoheptanedioate + L-Glutamate (R04475, EC 2.6.1.17). Catalysed by acetylornithine/N-succinyldiaminopimelate aminotransferase: Tmari_1794.
Step 7: N-Succinyl-LL-2,6-diaminoheptanedioate <=> LL-2,6-Diaminoheptanedioate. N-Succinyl-LL-2,6-diaminoheptanedioate + H2O <=> Succinate + LL-2,6-Diaminoheptanedioate (R02734, EC 3.5.1.18). Catalysed by succinyl-diaminopimelate desuccinylase: Tmari_1675.
Step 8: LL-2,6-Diaminoheptanedioate <=> meso-2,6-Diaminoheptanedioate. Reaction R02735 (Tmari_1530), as in step 8 of reaction sequence 27.
Step 9: meso-2,6-Diaminoheptanedioate <=> L-Lysine. Reaction R00451 (Tmari_1525), as in step 9 of reaction sequence 27.

## Reaction sequence 29 (genes listed for only part of it)
Step 1: GTP <=> 2,5-Diamino-6-(5-phospho-D-ribosylamino)pyrimidin-4(3H)-one. GTP + 4 H2O <=> Formate + 2,5-Diamino-6-(5-phospho-D-ribosylamino)pyrimidin-4(3H)-one + 2 Orthophosphate (R00425, EC 3.5.4.25). Catalysed by 3,4-dihydroxy 2-butanone 4-phosphate synthase / GTP cyclohydrolase II: Tmari_1836.
Step 2: 2,5-Diamino-6-(5-phospho-D-ribosylamino)pyrimidin-4(3H)-one <=> 5-Amino-6-(5'-phosphoribosylamino)uracil. 2,5-Diamino-6-(5-phospho-D-ribosylamino)pyrimidin-4(3H)-one + H2O <=> 5-Amino-6-(5'-phosphoribosylamino)uracil + Ammonia (R03459, EC 3.5.4.26). Catalysed by diaminohydroxyphosphoribosylaminopyrimidine deaminase / 5-amino-6-(5-phosphoribosylamino)uracil reductase: Tmari_1838.
Step 3: 5-Amino-6-(5'-phosphoribosylamino)uracil <=> 5-Amino-6-(5'-phospho-D-ribitylamino)uracil. 5-Amino-6-(5'-phospho-D-ribitylamino)uracil + NADP+ <=> 5-Amino-6-(5'-phosphoribosylamino)uracil + NADPH + H+ (R03458, EC 1.1.1.193). Catalysed by diaminohydroxyphosphoribosylaminopyrimidine deaminase / 5-amino-6-(5-phosphoribosylamino)uracil reductase: Tmari_1838.
Step 4: 5-Amino-6-(5'-phospho-D-ribitylamino)uracil <=> 5-Amino-6-(1-D-ribitylamino)uracil. Reaction R07280. No gene is listed for this step.
Step 5: New starting compound: D-Ribulose 5-phosphate <=> L-3,4-Dihydroxybutan-2-one 4-phosphate. D-Ribulose 5-phosphate <=> L-3,4-Dihydroxybutan-2-one 4-phosphate + Formate (R07281, EC 4.1.99.12). Catalysed by 3,4-dihydroxy 2-butanone 4-phosphate synthase / GTP cyclohydrolase II: Tmari_1836.
Step 6: 5-Amino-6-(1-D-ribitylamino)uracil + L-3,4-Dihydroxybutan-2-one 4-phosphate <=> 6,7-Dimethyl-8-(D-ribityl)lumazine. 5-Amino-6-(1-D-ribitylamino)uracil + L-3,4-Dihydroxybutan-2-one 4-phosphate <=> 6,7-Dimethyl-8-(D-ribityl)lumazine + 2 H2O + Orthophosphate (R04457, EC 2.5.1.78). Catalysed by 6,7-dimethyl-8-ribityllumazine synthase: Tmari_1835.
Step 7: 6,7-Dimethyl-8-(D-ribityl)lumazine <=> Riboflavin. 2 6,7-Dimethyl-8-(D-ribityl)lumazine <=> Riboflavin + 5-Amino-6-(1-D-ribitylamino)uracil (R00066, EC 2.5.1.9). Catalysed by riboflavin synthase: Tmari_1837.
Step 8: Riboflavin <=> FMN. ATP + Riboflavin <=> ADP + FMN (R00549, EC 2.7.1.26). Catalysed by riboflavin kinase / FMN adenylyltransferase: Tmari_0859.
Step 9: FMN <=> FAD. ATP + FMN <=> Diphosphate + FAD (R00161, EC 2.7.7.2). Catalysed by riboflavin kinase / FMN adenylyltransferase: Tmari_0859.

## Reaction sequence 30 (genes listed for only part of it)
Step 1: L-Aspartate <=> 4-Phospho-L-aspartate. Reaction R00480 (Tmari_1526, Tmari_0544), as in step 1 of reaction sequence 11.
Step 2: 4-Phospho-L-aspartate <=> L-Aspartate 4-semialdehyde. Reaction R02291 (Tmari_1531), as in step 2 of reaction sequence 11.
Step 3: L-Aspartate 4-semialdehyde <=> L-Homoserine. Reaction R01773 (Tmari_0544), as in step 3 of reaction sequence 11. Alternatively: Reaction R01775 (Tmari_0544), as in step 3 of reaction sequence 11.
Step 4: L-Homoserine <=> O-Succinyl-L-homoserine. Succinyl-CoA + L-Homoserine <=> CoA + O-Succinyl-L-homoserine (R01777, EC 2.3.1.46). Catalysed by homoserine O-succinyltransferase/O-acetyltransferase: Tmari_0883.
Step 5: O-Succinyl-L-homoserine <=> L-Cystathionine. Reaction R03260. No gene is listed for this step.
Step 6: From the product of step 3: L-Homoserine <=> O-Phospho-L-homoserine. Reaction R01771 (Tmari_0542), as in step 4 of reaction sequence 11.
Step 7: O-Phospho-L-homoserine <=> L-Cystathionine. Reaction R13363. No gene is listed for this step.
Step 8: L-Cystathionine <=> L-Homocysteine. Reaction R01286. No gene is listed for this step.
Step 9: L-Homocysteine <=> L-Methionine. 5-Methyltetrahydrofolate + L-Homocysteine <=> Tetrahydrofolate + L-Methionine (R00946, EC 2.1.1.13). Catalysed by 5-methyltetrahydrofolate--homocysteine methyltransferase: Tmari_0266. Alternatively: 5-Methyltetrahydropteroyltri-L-glutamate + L-Homocysteine <=> Tetrahydropteroyltri-L-glutamate + L-Methionine (R04405, EC 2.1.1.14). Catalysed by 5-methyltetrahydropteroyltriglutamate--homocysteine methyltransferase: Tmari_1293.

## Reaction sequence 31 (genes listed for only part of it)
Step 1: D-Glyceraldehyde 3-phosphate + Pyruvate <=> 1-Deoxy-D-xylulose 5-phosphate. Pyruvate + D-Glyceraldehyde 3-phosphate <=> 1-Deoxy-D-xylulose 5-phosphate + CO2 (R05636, EC 2.2.1.7). Catalysed by 1-deoxy-D-xylulose-5-phosphate synthase: Tmari_1779.
Step 2: 1-Deoxy-D-xylulose 5-phosphate <=> 2-C-Methyl-D-erythritol 4-phosphate. 2-C-Methyl-D-erythritol 4-phosphate + NADP+ <=> 1-Deoxy-D-xylulose 5-phosphate + NADPH + H+ (R05688, EC 1.1.1.267). Catalysed by 1-deoxy-D-xylulose-5-phosphate reductoisomerase: Tmari_0891.
Step 3: 2-C-Methyl-D-erythritol 4-phosphate <=> 4-(Cytidine 5'-diphospho)-2-C-methyl-D-erythritol. 2-C-Methyl-D-erythritol 4-phosphate + CTP <=> 4-(Cytidine 5'-diphospho)-2-C-methyl-D-erythritol + Diphosphate (R05633, EC 2.7.7.60). Catalysed by 2-C-methyl-D-erythritol 4-phosphate cytidylyltransferase: Tmari_1400.
Step 4: 4-(Cytidine 5'-diphospho)-2-C-methyl-D-erythritol <=> 2-Phospho-4-(cytidine 5'-diphospho)-2-C-methyl-D-erythritol. 4-(Cytidine 5'-diphospho)-2-C-methyl-D-erythritol + ATP <=> 2-Phospho-4-(cytidine 5'-diphospho)-2-C-methyl-D-erythritol + ADP (R05634, EC 2.7.1.148). Catalysed by 4-diphosphocytidyl-2-C-methyl-D-erythritol kinase: Tmari_1390.
Step 5: 2-Phospho-4-(cytidine 5'-diphospho)-2-C-methyl-D-erythritol <=> 2-C-Methyl-D-erythritol 2,4-cyclodiphosphate. 2-Phospho-4-(cytidine 5'-diphospho)-2-C-methyl-D-erythritol <=> 2-C-Methyl-D-erythritol 2,4-cyclodiphosphate + CMP (R05637, EC 4.6.1.12). Catalysed by 2-C-methyl-D-erythritol 2,4-cyclodiphosphate synthase: Tmari_0647.
Step 6: 2-C-Methyl-D-erythritol 2,4-cyclodiphosphate <=> 1-Hydroxy-2-methyl-2-butenyl 4-diphosphate. 2-C-Methyl-D-erythritol 2,4-cyclodiphosphate + 2 Reduced ferredoxin <=> 1-Hydroxy-2-methyl-2-butenyl 4-diphosphate + H2O + 2 Oxidized ferredoxin (R08689, EC 1.17.7.1). Catalysed by (E)-4-hydroxy-3-methylbut-2-enyl-diphosphate synthase: Tmari_0893. Alternatively: 1-Hydroxy-2-methyl-2-butenyl 4-diphosphate + H2O + Oxidized flavodoxin <=> 2-C-Methyl-D-erythritol 2,4-cyclodiphosphate + Reduced flavodoxin (R10859, EC 1.17.7.3). Catalysed by (E)-4-hydroxy-3-methylbut-2-enyl-diphosphate synthase: Tmari_0893.
Step 7: 1-Hydroxy-2-methyl-2-butenyl 4-diphosphate <=> Isopentenyl diphosphate. 1-Hydroxy-2-methyl-2-butenyl 4-diphosphate + 2 Reduced ferredoxin + 2 H+ <=> Isopentenyl diphosphate + 2 Oxidized ferredoxin + H2O (R05884, EC 1.17.7.4). Catalysed by 4-hydroxy-3-methylbut-2-en-1-yl diphosphate reductase: Tmari_1450.
Step 8: Isopentenyl diphosphate <=> Dimethylallyl diphosphate. Reaction R01123. No gene is listed for this step.

## Reaction sequence 32 (genes listed for only part of it)
Step 1: Acetyl-CoA + Oxaloacetate <=> Citrate. Citrate + CoA <=> Acetyl-CoA + H2O + Oxaloacetate (R00351, EC 2.3.3.1). Catalysed by citrate synthase: Tmari_0288.
Step 2: Citrate <=> Isocitrate. Reaction R01325 then R01900 or R01324. No gene is listed for this step.
Step 3: Isocitrate <=> 2-Oxoglutarate. Isocitrate + NADP+ <=> Oxalosuccinate + NADPH + H+ (R01899, EC 1.1.1.42). Catalysed by isocitrate dehydrogenase: Tmari_1155. Then: Oxalosuccinate <=> 2-Oxoglutarate + CO2 (R00268, EC 1.1.1.42). Catalysed by isocitrate dehydrogenase: Tmari_1155. Alternatively: Isocitrate + NADP+ <=> 2-Oxoglutarate + CO2 + NADPH + H+ (R00267, EC 1.1.1.42). Catalysed by isocitrate dehydrogenase: Tmari_1155.
Step 4: 2-Oxoglutarate + Enzyme N6-(lipoyl)lysine => [Dihydrolipoyllysine-residue succinyltransferase] S-succinyldihydrolipoyllysine. Reaction R00621 then R03316 or R01700. No gene is listed for this step.
Step 5: [Dihydrolipoyllysine-residue succinyltransferase] S-succinyldihydrolipoyllysine => Succinyl-CoA + Enzyme N6-(dihydrolipoyl)lysine. Reaction R02570. No gene is listed for this step.
Step 6: Enzyme N6-(dihydrolipoyl)lysine <=> Enzyme N6-(lipoyl)lysine. Reaction R07618 (Tmari_0379), as in step 4 of reaction sequence 20.
Alternative to steps 4-5: 2-Oxoglutarate <=> Succinyl-CoA. 2 Reduced ferredoxin + Succinyl-CoA + CO2 + 2 H+ <=> 2 Oxidized ferredoxin + 2-Oxoglutarate + CoA (R01197, EC 1.2.7.11, 1.2.7.3). Catalysed by 2-oxoglutarate/2-oxoacid ferredoxin oxidoreductase subunit alpha: Tmari_0880, Tmari_1171, Tmari_1767; 2-oxoglutarate/2-oxoacid ferredoxin oxidoreductase subunit beta: Tmari_0402, Tmari_1172, Tmari_1768; 2-oxoglutarate ferredoxin oxidoreductase subunit delta: Tmari_0881, Tmari_1766; 2-oxoglutarate ferredoxin oxidoreductase subunit gamma: Tmari_0403, Tmari_1769.
Step 7: Succinyl-CoA <=> Succinate. Reaction R00405 or R00432 or R00727 or R10343. No gene is listed for this step.
Step 8: Succinate <=> Fumarate. Reaction R02164. No gene is listed for this step.
Step 9: Fumarate <=> (S)-Malate. (S)-Malate <=> Fumarate + H2O (R01082, EC 4.2.1.2). Catalysed by fumarate hydratase subunit alpha: Fumarate hydratase class I (Tmari_0537); fumarate hydratase subunit beta: Fumarate hydratase class I (Tmari_0538).
Step 10: (S)-Malate <=> Oxaloacetate. Reaction R00342 or R00361. No gene is listed for this step.

## Reaction sequence 33 (genes listed for only part of it)
Step 1: Phosphoenolpyruvate + D-Erythrose 4-phosphate <=> 2-Dehydro-3-deoxy-D-arabino-heptonate 7-phosphate. Phosphoenolpyruvate + D-Erythrose 4-phosphate + H2O <=> 2-Dehydro-3-deoxy-D-arabino-heptonate 7-phosphate + Orthophosphate (R01826, EC 2.5.1.54). Catalysed by 3-deoxy-7-phosphoheptulonate synthase: Tmari_0341.
Step 2: 2-Dehydro-3-deoxy-D-arabino-heptonate 7-phosphate <=> 3-Dehydroquinate. 2-Dehydro-3-deoxy-D-arabino-heptonate 7-phosphate <=> 3-Dehydroquinate + Orthophosphate (R03083, EC 4.2.3.4). Catalysed by shikimate kinase / 3-dehydroquinate synthase: Tmari_0346.
Step 3: 3-Dehydroquinate <=> 3-Dehydroshikimate. 3-Dehydroquinate <=> 3-Dehydroshikimate + H2O (R03084, EC 4.2.1.10). Catalysed by 3-dehydroquinate dehydratase II: Tmari_0347.
Step 4: 3-Dehydroshikimate <=> Shikimate. Reaction R02413. No gene is listed for this step.
Step 5: Shikimate <=> Shikimate 3-phosphate. ATP + Shikimate <=> ADP + Shikimate 3-phosphate (R02412, EC 2.7.1.71). Catalysed by shikimate kinase / 3-dehydroquinate synthase: Tmari_0346.

This pathway is Metabolic pathways - Thermotoga maritima MSB8.
KEGG pathway tmm01100
